One subsystem of AGORA2 Cutibacterium acnes HL096PA3, a genome-scale metabolic model of Cutibacterium acnes HL096PA3, version 2.01: 22 reactions and 28 genes.

reaction | equation | compartment | EC | gene rule | PMID
arabinose isomerase | D-Arabinose <-> D-ribulose | cytosol | 5.3.1.3 | - | -
D-Ribulokinase | ATP + D-ribulose -> ADP + H+ + D-ribulose 5-phosphate(2-) | cytosol | 2.7.1.47 | - | -
Ribulose 5-Phosphate 3-Epimerase | D-ribulose 5-phosphate(2-) <-> D-xylulose 5-phosphate(2-) | cytosol | 5.1.3.1 | HMPREF9337_RS04365 or WP_002516775.1 | -
D-xylulose-5-phosphate:thiamin diphosphate glycolaldehydetransferase | H+ + Thiamine diphosphate + D-xylulose 5-phosphate(2-) <-> alpha,beta-Dihydroxyethyl-ThDP + Glyceraldehyde 3-phosphate | cytosol | - | WP_002518991.1 | -
2-Deoxy-D-ribose-5-phosphate acetaldehyde-lyase | 2-deoxy-D-ribose 5-phosphate(2-) <-> Acetaldehyde + Glyceraldehyde 3-phosphate | cytosol | 4.1.2.4 | HMPREF9337_RS04285 or WP_002516666.1 or HMPREF9337_RS10095 | -
2-dehydro-3-deoxy-D-gluconate-6-phosphate | 2-Dehydro-3-deoxy-D-gluconate 6-phosphate <-> Glyceraldehyde 3-phosphate + Pyruvate | cytosol | 4.1.2.14 | 765057.3.2166_1.peg or 765057.3.547_1.peg | -
Transaldolase | Glyceraldehyde 3-phosphate + Sedoheptulose 7-phosphate <-> D-Erythrose 4-phosphate + D-Fructose 6-phosphate | cytosol | 2.2.1.2 | 765057.3.631_41.peg | -
Sedoheptulose 1,7-bisphosphate D-glyceraldehyde-3-phosphate-lyase | Sedoheptulose 1,7-bisphosphate <-> Dihydroxyacetone phosphate + D-Erythrose 4-phosphate | cytosol | 4.1.2.13 | HMPREF9337_RS09935 or HMPREF9337_RS09995 | -
Transketolase | D-Erythrose 4-phosphate + D-xylulose 5-phosphate(2-) <-> D-Fructose 6-phosphate + Glyceraldehyde 3-phosphate | cytosol | 2.2.1.1 | 765057.3.122_42.peg | -
Transketolase | alpha-D-Ribose 5-phosphate + D-xylulose 5-phosphate(2-) <-> Glyceraldehyde 3-phosphate + Sedoheptulose 7-phosphate | cytosol | 2.2.1.1 | 765057.3.122_42.peg | -
ATPSedoheptulose 7-phosphate 1-phosphotransferase | ATP + Sedoheptulose 7-phosphate -> ADP + H+ + Sedoheptulose 1,7-bisphosphate | cytosol | 2.7.1.11 | HMPREF9337_RS01235 or WP_002518506.1 or WP_011183599.1 | -
Ribose-5-Phosphate Isomerase | alpha-D-Ribose 5-phosphate <-> D-ribulose 5-phosphate(2-) | cytosol | 5.3.1.6 | 765057.3.1613_40.peg | -
Deoxyribokinase | ATP + 2-deoxy-D-ribose -> 2-deoxy-D-ribose 5-phosphate(2-) + ADP + H+ | cytosol | 2.7.1.15 | WP_002516803.1 or HMPREF9337_RS04300 or WP_002515739.1 or HMPREF9337_RS00855 | -
beta-D-Glucose-6-phosphateNADP+ 1-oxoreductase | beta-D-glucose 6-phosphate + NADP+ <-> 6-phospho-D-glucono-1,5-lactone + H+ + NADPH | cytosol | 1.1.1.49 | 765057.3.1641_46.peg | -
6-Phosphogluconolactonase | 6-phospho-D-glucono-1,5-lactone + H2O -> 6-Phospho-D-gluconate + H+ | cytosol | 3.1.1.31 | 765057.3.1639_31.peg | -
Phosphogluconate Dehydrogenase | 6-Phospho-D-gluconate + NADP+ -> CO2 + NADPH + D-ribulose 5-phosphate(2-) | cytosol | 1.1.1.351, 1.1.1.44 | 765057.3.1607_18.peg | -
glucose 6-phosphate dehydrogenase | D-Glucose 6-phosphate + NADP+ -> 6-phospho-D-glucono-1,5-lactone + H+ + NADPH | cytosol | - | 765057.3.1641_46.peg | -
ATP:Sedoheptulose 1-Phosphotransferase | Sedoheptulose + ATP <-> Sedoheptulose 1-phosphate + ADP + H+ | cytosol | 2.7.1.3 | HMPREF9337_RS11755 | -
Ribokinase | ATP + D-ribose -> ADP + H+ + alpha-D-Ribose 5-phosphate | cytosol | 2.7.1.15 | HMPREF9337_RS00855 or WP_002515739.1 or HMPREF9337_RS04300 or WP_002516803.1 | -
Phosphoribosylpyrophosphate Synthetase | ATP + alpha-D-Ribose 5-phosphate <-> AMP + H+ + 5-Phospho-alpha-D-ribose 1-diphosphate | cytosol | 2.7.6.1 | WP_002513271.1 or HMPREF9337_RS03445 | -
L-ribulokinase (L-ribulose) | ATP + L-Ribulose -> ADP + H+ + L-Ribulose 5-phosphate | cytosol | 2.7.1.16 | WP_002518531.1 or HMPREF9337_RS00605 | -
Xylulokinase | ATP + D-xylulose -> ADP + H+ + D-xylulose 5-phosphate(2-) | cytosol | 2.7.1.17 | - | -

Subsystem: Pentose phosphate pathway